One subsystem of EMBL GEMs Brevibacillus brevis NBRC 100599 NBRC 100599 47, a genome-scale metabolic model of Brevibacillus brevis NBRC 100599 NBRC 100599 47: 10 reactions and 14 genes.
The model file names no subsystems; reactions are grouped by the subsystem or pathway that their identifiers have in BiGG, VMH, KEGG or MetaCyc, so a group may be only a fragment of its pathway.

1. Fumarase, EC 4.2.1.2
   Fumarate + H2O ⇌ L-Malate  (cytosol)
   Genes: WP_012685862.1 or WP_015893842.1

2. Malate dehydrogenase, EC 1.1.1.37
   L-Malate + Nicotinamide adenine dinucleotide ⇌ H+ + Nicotinamide adenine dinucleotide - reduced + Oxaloacetate  (cytosol)
   Genes: WP_015891383.1 or WP_015893779.1

3. Citrate synthase, EC 2.3.3.3
   Acetyl-CoA + H2O + Oxaloacetate → Citrate + Coenzyme A + H+  (cytosol)
   Genes: WP_012684179.1 or WP_012685115.1

4. Aconitase, EC 4.2.1.3
   Citrate ⇌ Isocitrate  (cytosol)
   Genes: WP_015892441.1

5. Aconitase (half-reaction B, Isocitrate hydro-lyase), EC 4.2.1.3
   Cis-Aconitate + H2O ⇌ Isocitrate  (cytosol)
   Genes: WP_015892441.1

6. Isocitrate dehydrogenase (NADP), EC 1.1.1.42
   Isocitrate + Nicotinamide adenine dinucleotide phosphate ⇌ 2-Oxoglutarate + CO2 + Nicotinamide adenine dinucleotide phosphate - reduced  (cytosol)
   Genes: WP_012685116.1

7. Aconitase (half-reaction A, Citrate hydro-lyase), EC 4.2.1.3
   Citrate ⇌ Cis-Aconitate + H2O  (cytosol)
   Genes: WP_015892441.1

8. Malate dehydrogenase (ubiquinone 8 as acceptor)
   L-Malate + Ubiquinone-8 → Oxaloacetate + Ubiquinol-8  (cytosol)
   Genes: WP_015894006.1

9. Succinate dehydrogenase, EC 1.3.5.1
   Flavin adenine dinucleotide reduced + Fumarate → Flavin adenine dinucleotide oxidized + Succinate  (cytosol)
   Genes: WP_012685404.1 and WP_012685405.1 and WP_012685406.1

10. Succinyl-CoA synthetase (ADP-forming), EC 6.2.1.5
   ATP + Coenzyme A + Succinate ⇌ ADP + Phosphate + Succinyl-CoA  (cytosol)
   Genes: WP_007719385.1 and sucD [WP_015891769_1]

Genes: WP_015892441.1, WP_012684179.1, WP_012685115.1, WP_012685862.1, WP_015893842.1, WP_012685116.1, WP_015891383.1, WP_015893779.1, WP_015894006.1, WP_012685404.1, WP_012685405.1, WP_012685406.1, WP_007719385.1, sucD

Subsystem: Citric Acid Cycle